CoA synthesis in Lachnospiraceae bacterium 1 4 56FAA
Subsystem of AGORA2 Lachnospiraceae bacterium 1 4 56FAA, a genome-scale metabolic model of Lachnospiraceae bacterium 1 4 56FAA, version 2.01. It holds 7 reactions and 5 genes.
Reactions are grouped by the subsystem they have in other AGORA2 strains.

- apoprotein + Coenzyme A => acyl carrier protein + proton + adenosine 3,5-bismonophosphate(4-) in the cytoplasm. acyl-carrier protein synthase (EC 2.7.8.7), encoded by HMPREF0988_RS05805.
- 2-Dehydropantoate + proton + Nicotinamide adenine dinucleotide phosphate - reduced <=> Nicotinamide adenine dinucleotide phosphate + (R)-Pantoate in the cytoplasm. 2 dehydropantoate 2 reductase (EC 1.1.1.169), encoded by HMPREF0988_RS10900.
- ATP + (R)-Pantothenate => D-4-Phosphopantothenate + ADP + proton in the cytoplasm. Pantothenate Kinase (EC 2.7.1.33), encoded by HMPREF0988_RS06960.
- D-4-Phosphopantothenate + ATP + L-cysteine => N-((R)-4-Phosphopantothenoyl)-L-cysteine + AMP + proton + Diphosphate in the cytoplasm. Phosphopantothenate-Cysteine Ligase (EC 6.3.2.-, 6.3.2.5), no gene assigned.
- N-((R)-4-Phosphopantothenoyl)-L-cysteine + proton => Carbon dioxide + Pantetheine 4-phosphate in the cytoplasm. Phosphopantothenoylcysteine Decarboxylase (EC 4.1.1.36), no gene assigned.
- ATP + proton + Pantetheine 4-phosphate => Dephospho-CoA + Diphosphate in the cytoplasm. Phosphopantetheine Adenylyltransferase (Ec 2.7.7.3), encoded by HMPREF0988_RS00745.
- ATP + Dephospho-CoA => ADP + Coenzyme A + proton in the cytoplasm. Dephospho Coenzyme A Kinase (EC 2.7.1.24), encoded by HMPREF0988_RS11255.